Lysine metabolism in Salmonella enterica subsp enterica serovar Agona str 32 A 00
Subsystem of AGORA2 Salmonella enterica subsp enterica serovar Agona str 32 A 00, a genome-scale metabolic model of Salmonella enterica subsp enterica serovar Agona str 32 A 00, version 2.01. It holds 22 reactions and 24 genes.

1. 2-oxodipate:lipoamide 2-oxidoreductase(decarboxylating and acceptor-succinylating)
   2-oxoadipate(2-) + CoA + NAD+ -> CO2 + glutaryl-CoA(5-) + NADH  (cytosol)
   Genes: WP_024140517.1

2. Lysine biosynthesis AAA pathway 2/AcetylCoA to Lysine
   N2-Acetyl-L-aminoadipyl-delta-phosphate + NADPH -> N2-Acetyl-L-aminoadipate semialdehyde + NADP+ + phosphate  (cytosol)
   Genes: SA32_RS09560 or WP_000799940.1 or WP_001289141.1

3. N2-(D-1-carboxylethyl)-L-lysine:NADP+ oxidoreductase (L-lysine-forming)
   H2O + Lysopine + NADP+ <-> H+ + L-lysine + NADPH + Pyruvate  (cytosol)
   Genes: WP_000412193.1 or SA32_RS27585

4. Lysine 2,3-aminomutase (EC 5.4.3.2)
   L-lysine <-> (3S)-3,6-Diaminohexanoate  (cytosol)
   Genes: SA32_RS08815

5. lysine decarboxylase, EC 4.1.1.18
   H+ + L-lysine -> 1,5-Diaminopentane + CO2  (cytosol)
   Genes: (WP_000978690.1 or WP_001278580.1) or SA32_RS10570 or SA32_RS27000

6. Cadaverine aminotranferase
   1,5-Diaminopentane + 2-Oxoglutarate -> L-glutamate + H2O + H+ + Piperideine  (cytosol)

7. 5-aminopentanoate:2-oxoglutarate aminotransferase, EC 2.6.1.48
   5-Aminopentanoate + 2-Oxoglutarate <-> L-glutamate + 5-Oxopentanoate  (cytosol)

8. succinyldiaminopimelate transaminase, EC 2.6.1.17
   2-Oxoglutarate + N-Succinyl-LL-2,6-diaminoheptanedioate <-> L-glutamate + N-Succinyl-2-L-amino-6-oxoheptanedioate  (cytosol)
   Genes: 1265646.3.758_8.peg

9. glutarate-semialdehyde:NAD+ oxidoreductase, EC 1.2.1.20
   H2O + NAD+ + 5-Oxopentanoate <-> Glutarate + 2 H+ + NADH  (cytosol)

10. glutaryl-CoA synthetase, EC 6.2.1.6
   ATP + CoA + Glutarate -> ADP + glutaryl-CoA(5-) + phosphate  (cytosol)

11. Piperideine dehydrogenase, EC 1.5.1
   2 H2O + NAD+ + Piperideine -> 5-Aminopentanoate + H+ + NADH  (cytosol)

12. Lysine racemase
   L-lysine <-> D-lysine  (cytosol)
   Genes: SA32_RS16975 or SA32_RS21890

13. D-2,6-Diaminohexanoic acid 5,6-aminomutase
   D-lysine <-> 2,5-Diaminohexanoate  (cytosol)
   Genes: WP_000045270.1

14. 4-hydroxy-tetrahydrodipicolinate synthase
   L-Aspartate 4-semialdehyde + Pyruvate <-> 4-hydroxy-tetrahydrodipicolinate + H2O + H+  (cytosol)
   Genes: 1265646.3.1640.peg

15. 4-hydroxy-tetrahydrodipicolinate reductase
   4-hydroxy-tetrahydrodipicolinate + H+ + NADH <-> H2O + NAD+ + 2,3,4,5-Tetrahydrodipicolinate  (cytosol)
   Genes: 1265646.3.90.peg

16. tetrahydrodipicolinate succinylase, EC 2.3.1.117
   H2O + Succinyl-CoA + 2,3,4,5-Tetrahydrodipicolinate -> CoA + N-Succinyl-2-L-amino-6-oxoheptanedioate  (cytosol)
   Genes: 1265646.3.4421.peg

17. N-acetyl-L,L-diaminopimelate deacetylase, EC 3.5.1.47
   H2O + N6-Acetyl-LL-2,6-diaminoheptanedioate <-> LL-2,6-Diaminoheptanedioate + Acetate  (cytosol)
   Genes: 1265646.3.3241_17.peg

18. diaminopimelate epimerase, EC 5.1.1.7
   LL-2,6-Diaminoheptanedioate <-> meso-2,6-Diaminoheptanedioate  (cytosol)
   Genes: SA32_RS21725 or WP_001160671.1

19. diaminopimelate decarboxylase, EC 4.1.1.20
   meso-2,6-Diaminoheptanedioate + H+ -> CO2 + L-lysine  (cytosol)
   Genes: 1265646.3.4062_21.peg

20. HMR 6975, EC 2.1.1.43
   S-Adenosyl-L-methionine + Peptidyl-L-lysine -> Protein N6-Methyl-L-Lysine + S-Adenosyl-L-homocysteine  (cytosol)
   Genes: SA32_RS20190

21. S-Adenosyl-L-Methionine:Cytochrome-C-L-Lysine N6-Methyltransferase, EC 2.1.1.43
   Protein N6-Methyl-L-Lysine + S-Adenosyl-L-methionine -> Protein N6,N6-dimethyl-L-lysine + S-Adenosyl-L-homocysteine  (cytosol)
   Genes: SA32_RS20190

22. succinyl-diaminopimelate desuccinylase, EC 3.5.1.18
   H2O + N-Succinyl-LL-2,6-diaminoheptanedioate -> LL-2,6-Diaminoheptanedioate + Succinate  (cytosol)
   Genes: 1265646.3.3587.peg